Tryptophan metabolism in Listeria fleischmannii 1991
Subsystem of 1430899.3 (emmamglass/ProbioticsAndWomensHealth), a genome-scale metabolic model of Listeria fleischmannii 1991. It holds 10 reactions and 10 genes.
The model file names no subsystems; reactions are grouped by the subsystem or pathway that their identifiers have in BiGG, VMH, KEGG or MetaCyc, so a group may be only a fragment of its pathway.
The model names genes by KEGG entries, such as mett:CIT01_01755. These are probably homologs, not this organism's own genes.

- 5-Hydroxy-N-formylkynurenine + H2O <-> 5-Hydroxykynurenine + Formate + H+ in the cytosol. Aryl-formylamine amidohydrolase (EC 3.5.1.9), encoded by mett:CIT01_01755.
- N-Formylkynurenine + H2O <-> Formate + L-Kynurenine + H+ in the cytosol. Arylformamidase (EC 3.5.1.9), encoded by mett:CIT01_01755.
- Formylanthranilate + H2O <-> Formate + H+ + Anthranilate in the cytosol. N-Formylanthranilate amidohydrolase (EC 3.5.1.9), encoded by mett:CIT01_01755.
- L-Kynurenine + H2O -> L-Alanine + H+ + Anthranilate in the cytosol. L-Kynurenine hydrolase (EC 3.7.1.3), no gene assigned.
- 2 3-Hydroxyanthranilate + 4 O2 -> 2 O2- + Cinnavalininate + 2 H2O2 + 2 H+ in the cytosol. Hydorogen-peroxide:hydrogen-peroxide oxidoreductase (EC 1.11.1.21, 1.11.1.6), encoded by lcv:FBA2_01015 or rsa:RSal33209_0845 or lmon:LMOSLCC2376_2685.
- Indole-3-acetamide + H2O -> Indoleacetate + NH3 in the cytosol. Indole Acetamide Hydrolase (EC 3.5.1.4), encoded by lagg:B0E33_10030 or vei:Veis_0353 or plv:ERIC2_c33280 or fbt:D770_25305.
- Indoleacetaldehyde + H2O + NAD <-> NADH + 2 H+ + Indoleacetate in the cytosol. Indole-3-acetaldehyde:NAD+ oxidoreductase (EC 1.2.1.3), encoded by meku:HUW50_05340.
- o-Aminomuconate + H2O -> NH3 + 4-Oxalocrotonate in the cytosol. 2-Aminomuconate Aminohydrolase (EC 3.5.99.5), encoded by wma:WM2015_1462.
- 5-Hydroxyindoleacetaldehyde + H2O + NAD <-> 5-Hydroxyindoleacetate + NADH + 2 H+ in the cytosol. 5-Hydroxyindoleacetaldehyde:NAD+ oxidoreductase (EC 1.2.1.3), encoded by meku:HUW50_05340.
- O2 + L-Tryptophan -> N-Formylkynurenine in the cytosol. L-tryptophan:oxygen 2,3-oxidoreductase (decyclizing) (EC 1.13.11.11, 1.13.11.52), no gene assigned.

Genes: mett:CIT01_01755, lcv:FBA2_01015, rsa:RSal33209_0845, lmon:LMOSLCC2376_2685, lagg:B0E33_10030, vei:Veis_0353, plv:ERIC2_c33280, fbt:D770_25305, wma:WM2015_1462, meku:HUW50_05340